Path2Models BMID000000140593: genome-scale metabolic model of Pusillimonas sp. (strain T7-7)
Generated automatically from KEGG and MetaCyc with the SuBliMinaL Toolbox for the Path2Models project (PMID 24180668). The file also holds 1096 placeholder transport steps without genes, one for each metabolite, which are not listed.

The model has 1056 reactions, 2134 metabolites and 694 genes. Metabolites by compartment: intracellular 1051, extracellular 1050, biomass 33.
The model assigns no subsystems; reactions are grouped by the KEGG pathway of their KEGG reaction, so a group may be only a fragment of its pathway. Arrows are two-way because the pipeline did not curate directions.

Subsystems (reactions, genes):
- Purine metabolism: 78, 58
- Pyrimidine metabolism: 46, 38
- Fatty acid biosynthesis: 44, 22
- Arginine and proline metabolism: 44, 34
- Pyruvate metabolism: 37, 74
- Glycine, serine and threonine metabolism: 36, 45
- Fatty acid degradation: 35, 33
- Glyoxylate and dicarboxylate metabolism: 33, 54
- Glycolysis / Gluconeogenesis: 32, 57
- Valine, leucine and isoleucine degradation: 32, 53
- Phenylalanine, tyrosine and tryptophan biosynthesis: 32, 22
- Alanine, aspartate and glutamate metabolism: 28, 25
- Cysteine and methionine metabolism: 28, 21
- Carbon fixation pathways in prokaryotes: 26, 75
- Citrate cycle (TCA cycle): 25, 53
- Butanoate metabolism: 25, 68
- Fatty acid elongation: 25, 22
- Methane metabolism: 24, 50
- One carbon pool by folate: 24, 12
- Valine, leucine and isoleucine biosynthesis: 24, 26
- Aminoacyl-tRNA biosynthesis: 24, 29
- Reactions with no subsystem: 23, 73
- Nitrogen metabolism: 23, 19
- Phenylalanine metabolism: 23, 33
- Ubiquinone and other terpenoid-quinone biosynthesis: 22, 14
- Amino sugar and nucleotide sugar metabolism: 21, 15
- Propanoate metabolism: 20, 30
- Pantothenate and CoA biosynthesis: 19, 28
- Porphyrin and chlorophyll metabolism: 19, 18
- Carbon fixation in photosynthetic organisms: 18, 16
- Tryptophan metabolism: 18, 26
- Terpenoid backbone biosynthesis: 18, 16
- Glycerophospholipid metabolism: 18, 15
- Lipopolysaccharide biosynthesis: 18, 17
- Folate biosynthesis: 18, 12
- Pentose phosphate pathway: 17, 15
- Aminobenzoate degradation: 17, 13
- Lysine biosynthesis: 17, 20
- Glutathione metabolism: 15, 19
- Nicotinate and nicotinamide metabolism: 15, 11
- Peptidoglycan biosynthesis: 14, 9
- Biotin metabolism: 13, 16
- Biosynthesis of unsaturated fatty acids: 12, 19
- beta-Alanine metabolism: 12, 20
- Chlorocyclohexane and chlorobenzene degradation: 12, 7
- Fructose and mannose metabolism: 11, 8
- Lysine degradation: 11, 29
- Benzoate degradation: 11, 21
- Tyrosine metabolism: 11, 16
- Histidine metabolism: 11, 16
- Selenocompound metabolism: 10, 11
- Vitamin B6 metabolism: 10, 6
- Sulfur metabolism: 9, 7
- Riboflavin metabolism: 9, 6
- Glycerolipid metabolism: 8, 11
- Chloroalkane and chloroalkene degradation: 8, 12
- Toluene degradation: 8, 6
- Thiamine metabolism: 8, 8
- Ascorbate and aldarate metabolism: 7, 8
- Cyanoamino acid metabolism: 7, 8
- Inositol phosphate metabolism: 6, 5
- Geraniol degradation: 6, 8
- Dioxin degradation: 6, 3
- Bisphenol degradation: 6, 2
- Phosphonate and phosphinate metabolism: 6, 9
- Streptomycin biosynthesis: 6, 8
- Naphthalene degradation: 6, 5
- Limonene and pinene degradation: 6, 9
- D-Glutamine and D-glutamate metabolism: 5, 7
- C5-Branched dibasic acid metabolism: 5, 17
- Styrene degradation: 5, 4
- Xylene degradation: 5, 4
- Starch and sucrose metabolism: 4, 4
- Pentose and glucuronate interconversions: 4, 7
- Synthesis and degradation of ketone bodies: 4, 10
- Polyketide sugar unit biosynthesis: 4, 5
- Polycyclic aromatic hydrocarbon degradation: 4, 2
- Lipoic acid metabolism: 4, 2
- Glucosinolate biosynthesis: 3, 1
- Caprolactam degradation: 3, 6
- D-Arginine and D-ornithine metabolism: 3, 1
- D-Alanine metabolism: 3, 4
- Arachidonic acid metabolism: 3, 3
- alpha-Linolenic acid metabolism: 3, 1
- Carotenoid biosynthesis: 3, 1
- Galactose metabolism: 2, 2
- Biosynthesis of siderophore group nonribosomal peptides: 2, 2
- Taurine and hypotaurine metabolism: 2, 5
- Novobiocin biosynthesis: 2, 4
- Isoquinoline alkaloid biosynthesis: 2, 3
- Tropane, piperidine and pyridine alkaloid biosynthesis: 2, 3
- Fluorobenzoate degradation: 2, 2
- Ethylbenzene degradation: 2, 2
- Retinol metabolism: 2, 2
- Benzoxazinoid biosynthesis: 1, 1
- Biosynthesis of vancomycin group antibiotics: 1, 2
- Tetracycline biosynthesis: 1, 4
- Aflatoxin biosynthesis: 1, 4
- Zeatin biosynthesis: 1, 1
- Penicillin and cephalosporin biosynthesis: 1, 1
- Stilbenoid, diarylheptanoid and gingerol biosynthesis: 1, 1
- Biosynthesis of ansamycins: 1, 3

Biomass reaction BIOMASS_REACTION: glycine + L-tyrosine zwitterion + L-aspartate(1-) + L-lysinium(1+) + L-threonine zwitterion + L-isoleucine zwitterion + L-leucine zwitterion + L-valine zwitterion + L-argininium(1+) + L-asparagine zwitterion + glutamate(1-) + L-glutamine zwitterion + L-proline + L-histidine zwitterion + L-alanine zwitterion + L-serine + L-cysteine zwitterion + L-methionine zwitterion + L-phenylalanine + L-tryptophan zwitterion + AMP + GMP(3-) + CMP + UMP(2-) + dAMP + dGMP(2-) + dCMP(2-) + dTMP + glycogen + ATP => ADP + phosphate + biomass